SRR9222442.asm1 (Gibbons-Lab/2021_microbiome_course_data): Pyrimidine catabolism
Organism: an organism or community that the file does not name
4 reactions and 2 genes.
The model file names no subsystems; reactions are grouped by the subsystem or pathway that their identifiers have in BiGG, VMH, KEGG or MetaCyc, so a group may be only a fragment of its pathway.

1. Dihydropyrimidinase (dihydrothymine), EC 3.5.2.2
   5,6-Dihydrothymine + H2O => 3-Ureidoisobutyrate + H+  (cytosol)
   Rhea 37335, 37336; MetaNetX MNXR97433

2. Dihydrouracil dehydrogenase (NADP), EC 1.3.1.2
   5,6-dihydrouracil + NADP+ <=> H+ + NADPH + Uracil  (cytosol)
   Genes: k141_834_46
   Rhea 18093, 18094; KEGG R00978; MetaNetX MNXR97814

3. Dihydrothymin dehydrogenase (NADP), EC 1.3.1.2
   5,6-Dihydrothymine + NADP+ <=> H+ + NADPH + Thymine  (cytosol)
   Genes: k141_834_46
   MetaNetX MNXR97815

4. B-ureidopropionase, EC 3.5.1.6
   N-Carbamoyl-beta-alanine + H2O + 2 H+ => Beta-Alanine + CO2 + Ammonium  (cytosol)
   Genes: k141_927_22
   Rhea 11184, 11185; KEGG R00905; MetaNetX MNXR96347

Genes: k141_834_46, k141_927_22